Purine synthesis in Escherichia coli E1167
Subsystem of AGORA2 Escherichia coli E1167, a genome-scale metabolic model of Escherichia coli E1167, version 2.01. It holds 13 reactions and 15 genes.

reaction | equation | compartment | EC | gene rule | PMID
adenylsuccinate lyase | N6-(1,2-Dicarboxyethyl)-AMP ⇌ AMP + Fumarate | cytosol | 4.3.2.2 | (ERBG_RS09390 or WP_000423729.1) or (WP_000423729.1 or ERBG_RS09390) | -
adenylosuccinate lyase | (S)-2-[5-Amino-1-(5-phospho-D-ribosyl)imidazole-4-carboxamido]succinate ⇌ 5-Amino-1-(5-Phospho-D-ribosyl)imidazole-4-carboxamide + Fumarate | cytosol | 4.3.2.2 | (WP_000423729.1 or ERBG_RS09390) or (ERBG_RS09390 or WP_000423729.1) | -
Phosphoribosylaminoimidazolecarboxamide Formyltransferase | 10-Formyltetrahydrofolate + 5-Amino-1-(5-Phospho-D-ribosyl)imidazole-4-carboxamide ⇌ 5-Formamido-1-(5-phospho-D-ribosyl)imidazole-4-carboxamide + 5,6,7,8-Tetrahydrofolate | cytosol | 2.1.2.3 | 656372.3.4757_12.peg | -
IMP Cyclohydrolase | Water + IMP ⇌ 5-Formamido-1-(5-phospho-D-ribosyl)imidazole-4-carboxamide | cytosol | 2.1.2.3, 3.5.4.10 | 656372.3.4757_12.peg | -
Glutamine Phosphoribosyldiphosphate Amidotransferase | L-glutamine + Water + 5-Phospho-alpha-D-ribose 1-diphosphate → L-glutamate + Diphosphate + 5-Phospho-beta-D-ribosylamine | cytosol | 2.4.2.14 | 656372.3.2181.peg | -
phosphoribosylglycinamide synthetase | ATP + Glycine + 5-Phospho-beta-D-ribosylamine → ADP + N1-(5-Phospho-D-ribosyl)glycinamide + proton + hydrogenphosphate | cytosol | 6.3.4.13 | 656372.3.4756.peg | -
phosphoribosylglycinamide formyltransferase, irreversible | 10-Formyltetrahydrofolate + N1-(5-Phospho-D-ribosyl)glycinamide → N2-Formyl-N1-(5-phospho-D-ribosyl)glycinamide + proton + 5,6,7,8-Tetrahydrofolate | cytosol | 2.1.2.2 | 656372.3.1057_4.peg or 656372.3.1961_3.peg | -
Phosphoribosylformylglycinamidine Synthase | ATP + N2-Formyl-N1-(5-phospho-D-ribosyl)glycinamide + L-glutamine + Water → ADP + 2-(Formamido)-N1-(5-phospho-D-ribosyl)acetamidine + L-glutamate + proton + hydrogenphosphate | cytosol | 6.3.5.3 | 656372.3.1901_5_6.peg or 656372.3.1901_5_6.peg or 656372.3.1902_5_6.peg or 656372.3.1902_5_6.peg | -
phosphoribosylaminoimidazole synthase | ATP + 2-(Formamido)-N1-(5-phospho-D-ribosyl)acetamidine → ADP + 5-amino-1-(5-phospho-D-ribosyl)imidazole + 2 proton + hydrogenphosphate | cytosol | 6.3.3.1 | 656372.3.1962_8.peg | -
Phosphoribosylaminoimidazole carboxylase | 5-amino-1-(5-phospho-D-ribosyl)imidazole + ATP + Bicarbonate → 5-amino-1-(5-phospho-D-ribosyl)imidazole-4-carboxylate + ADP + proton + hydrogenphosphate | cytosol | 4.1.1.21 | 656372.3.3343_9.peg | -
phosphoribosylaminoimidazolesuccinocarboxamide synthase | 5-amino-1-(5-phospho-D-ribosyl)imidazole-4-carboxylate + L-aspartate + ATP → (S)-2-[5-Amino-1-(5-phospho-D-ribosyl)imidazole-4-carboxamido]succinate + ADP + proton + hydrogenphosphate | cytosol | 6.3.2.6 | 656372.3.1987_10.peg | -
GAR transformylase-T | ATP + Formate + N1-(5-Phospho-D-ribosyl)glycinamide → ADP + N2-Formyl-N1-(5-phospho-D-ribosyl)glycinamide + proton + hydrogenphosphate | cytosol | 2.1.2.- | ERBG_RS17740 or WP_000173511.1 | -
Insosine Kinase | ATP + Inosine → ADP + proton + IMP | cytosol | 2.7.1.73 | ERBG_RS07110 | -